Model Exported from COBRA Toolbox (emilpaulitz/PCM): MetaCyc:mevalonate pathway I (eukaryotes and bacteria)
Organism: an organism or community that the file does not name
4 reactions and 8 genes.

reaction | equation | compartment | EC | gene rule | PMID
isopentenyl-diphosphate Delta3-Delta2-isomerase | [PR0101] Isopentenyl_diphosphate ⇌ Dimethylallyl_diphosphate | chloroplast | 5.3.3.2 | lcl_NC_052612.1_prot_XP_010051591.1_2270 or lcl_NC_052619.1_prot_XP_010070155.2_1532 | -
(R)-mevalonate:NADP+ oxidoreductase (CoA acylating) | 2 NADP+ + CoA + 2 H+, proton + (R)-Mevalonate ⇌ 2 NADPH + (S)-3-Hydroxy-3-methylglutaryl-CoA | chloroplast | 1.1.1.34 | lcl_NC_052620.1_prot_XP_010028873.3_1693 | -
acetyl-CoA:acetyl-CoA C-acetyltransferase | 2 [FA0705] CoA 2:0 [Acetyl coenzyme A] + 4 H+, proton ⇌ CoA + Acetoacetyl-CoA | chloroplast | 2.3.1.16, 2.3.1.9 | lcl_NC_052615.1_prot_XP_010039422.2_1132 or lcl_NC_052619.1_prot_XP_010069705.2_970 | -
acetyl-CoA:acetoacetyl-CoA C-acetyltransferase (thioester-hydrolysing, carboxymethyl-forming) | H2O, water + [FA0705] CoA 2:0 [Acetyl coenzyme A] + Acetoacetyl-CoA → CoA + (S)-3-Hydroxy-3-methylglutaryl-CoA | chloroplast | 2.3.3.10 | Potri.003G120300 or Potri.001G111700 or Potri.003G120400 | -

Genes: lcl_NC_052612.1_prot_XP_010051591.1_2270, lcl_NC_052619.1_prot_XP_010070155.2_1532, lcl_NC_052620.1_prot_XP_010028873.3_1693, lcl_NC_052615.1_prot_XP_010039422.2_1132, lcl_NC_052619.1_prot_XP_010069705.2_970, Potri.003G120300, Potri.001G111700, Potri.003G120400